Phenylalanine metabolism in Shewanella piezotolerans (strain WP3 / JCM 13877)
Subsystem of Path2Models BMID000000140839, a genome-scale metabolic model of Shewanella piezotolerans (strain WP3 / JCM 13877). It holds 18 reactions and 28 genes.
The model assigns no subsystems; reactions are grouped by the KEGG pathway of their KEGG reaction, so a group may be only a fragment of its pathway. Arrows are two-way because the pipeline did not curate directions.

reaction | equation | compartment | EC | gene rule | PMID
MNXR4405_i: Phenylpyruvate:oxygen oxidoreductase (hydroxylating,decarboxylating) | CO(2) + (2-hydroxyphenyl)acetate <=> keto-phenylpyruvate + dioxygen | intracellular | 1.13.11.27 | swp_2871 or MetaCyc_GH6V_2812_MONOMER | -
MNXR4243_i: L-Phenylalanine,tetrahydrobiopterin:oxygen oxidoreductase (4-hydroxylating) | 5,6,7,8-tetrahydrobiopterin + dioxygen + L-phenylalanine <=> H2O + D-erythro-7,8-dihydrobiopterin + L-tyrosine zwitterion | intracellular | 1.14.16.1 | swp_1650 | -
MNXR10200_i: L-Phenylalanine:oxygen oxidoreductase (deaminating) | H2O + dioxygen + L-phenylalanine <=> NH4(+) + keto-phenylpyruvate + hydrogen peroxide | intracellular | 1.4.3.2 | swp_2486 or swp_2586 or swp_3004 | -
MNXR59246_i: D-phenylalanine:acceptor oxidoreductase (deaminating) | H2O + D-phenylalanine zwitterion + an oxidized electron acceptor <=> NH4(+) + keto-phenylpyruvate + AH2 | intracellular | 1.4.99.1 | swp_1986 | -
MNXR7121_i: L-phenylalanine:NAD+ oxidoreductase (deaminating) | H2O + NAD(+) + L-phenylalanine <=> H(+) + NADH(2-) + NH4(+) + keto-phenylpyruvate | intracellular | 1.4.1.20, 1.4.1.9 | swp_2486 or swp_2586 or swp_3004 | -
MNXR353_i: acetaldehyde:NAD+ oxidoreductase (CoA-acetylating) | H(+) + NADH(2-) + acetyl-CoA(4-) <=> CoA + acetaldehyde + NAD(+) | intracellular | 1.2.1.10 | swp_2623 or MetaCyc_GH6V_414_MONOMER or MetaCyc_GH6V_2385_MONOMER | -
MNXR60328_i: (S)-3-hydroxyacyl-CoA:NAD+ oxidoreductase | H(+) + NADH(2-) + 3-oxoadipyl-CoA(5-) <=> 3-hydroxyadipyl-CoA + NAD(+) | intracellular | 1.1.1.157, 1.1.1.35 | swp_0035 or swp_3139 or MetaCyc_GH6V_36_MONOMER | -
MNXR60329_i: (3S)-3-hydroxyacyl-CoA hydro-lyase | H2O + 2,3-didehydroadipoyl-CoA <=> 3-hydroxyadipyl-CoA | intracellular | 4.2.1.17 | swp_0035 or swp_3139 | -
MNXR15084_i: Phenylethylalcohol:NAD+ oxidoreductase | H(+) + NADH(2-) + phenylacetaldehyde <=> 2-phenylethanol + NAD(+) | intracellular | 1.1.1.1, 1.1.1.90 | MetaCyc_GH6V_219_MONOMER or MetaCyc_GH6V_413_MONOMER or MetaCyc_GH6V_1261_MONOMER or MetaCyc_GH6V_2042_MONOMER or MetaCyc_GH6V_2570_MONOMER | -
MNXR32168_i: L-Phenylalanine:2-oxoglutarate aminotransferase | 2-oxoglutarate + L-phenylalanine <=> keto-phenylpyruvate + L-glutamate | intracellular | 2.6.1.1, 2.6.1.24, 2.6.1.42, 2.6.1.5, 2.6.1.57, 2.6.1.58, 2.6.1.60, 2.6.1.7, 2.6.1.9 | swp_2586 or swp_3004 or swp_2486 or MetaCyc_GH6V_2435_MONOMER or MetaCyc_GH6V_2536_MONOMER or MetaCyc_GH6V_2566_MONOMER | -
MNXR8072_i: L-phenylalanine:pyruvate aminotransferase | pyruvate + L-phenylalanine <=> keto-phenylpyruvate + L-alanine zwitterion | intracellular | 2.6.1.58 | swp_2486 or swp_2586 or swp_3004 | -
MNXR19040_i: phenylacetyl-CoA:oxygen oxidoreductase (1,2-epoxidizing) | H2O + 2-(1,2-epoxy-1,2-dihydrophenyl)acetyl-CoA + NADP(+) <=> H(+) + dioxygen + phenylacetyl-CoA(4-) + NADPH | intracellular | 1.14.13.149 | MetaCyc_GH6V_3660_MONOMER | -
MNXR4073_i: Phenylacetate:CoA ligase | diphosphate(3-) + AMP + phenylacetyl-CoA(4-) <=> CoA + ATP + phenylacetate | intracellular | 6.2.1.-, 6.2.1.30 | swp_3485 or MetaCyc_GH6V_3394_MONOMER | -
MNXR3787_i: N-Benzoylglycine amidohydrolase | benzoate + glycine <=> N-benzoylglycine + H2O | intracellular | 3.5.1.32 | swp_3566 | -
MNXR209_i: Succinyl-CoA:acetyl-CoA C-acyltransferase | CoA + 3-oxoadipyl-CoA(5-) <=> acetyl-CoA(4-) + succinyl-CoA(5-) | intracellular | 2.3.1.-, 2.3.1.16, 2.3.1.174 | swp_0034 or swp_3140 | -
MNXR61239_i: 2-oxepin-2(3H)-ylideneacetyl-CoA hydrolyase | H2O + oxepin-CoA <=> 3-oxo-5,6-dehydrosuberyl-CoA semialdehyde | intracellular | 3.7.1.16 | - | -
MNXR61234_i: 3-oxo-5,6-dehydrosuberyl-CoA semialdehyde:NADP+ oxidoreductase | H2O + 3-oxo-5,6-dehydrosuberyl-CoA semialdehyde + NADP(+) <=> 2 H(+) + 3-oxo-5,6-dehydrosuberyl-CoA + NADPH | intracellular | 1.17.1.7 | - | -
MNXR19039_i: 2-(1,2-epoxy-1,2-dihydrophenyl)acetyl-CoA isomerase | oxepin-CoA <=> 2-(1,2-epoxy-1,2-dihydrophenyl)acetyl-CoA | intracellular | 5.3.3.18 | MetaCyc_GH6V_711_MONOMER | -